Tetracycline biosynthesis in Zymomonas mobilis subsp. mobilis ATCC 29191
Subsystem of Path2Models BMID000000142373, a genome-scale metabolic model of Zymomonas mobilis subsp. mobilis ATCC 29191. It holds 1 reaction and 4 genes.
The model assigns no subsystems; reactions are grouped by the KEGG pathway of their KEGG reaction, so a group may be only a fragment of its pathway. Arrows are two-way because the pipeline did not curate directions.

- H(+) + malonyl-CoA(5-) + ADP + phosphate <-> acetyl-CoA(4-) + ATP + bicarbonate in the intracellular. Acetyl-CoA:carbon-dioxide ligase (ADP-forming) (EC 6.4.1.2), encoded by ZZ6_0549 or ZZ6_0550 or ZZ6_0672 or ZZ6_0687. KEGG R00742.